Terpenoid backbone biosynthesis in Coxiella burnetii RSA 331
Subsystem of 360115.5 (emmamglass/PATHGENN), a genome-scale metabolic model of Coxiella burnetii RSA 331. It holds 9 reactions and 8 genes.
The model file names no subsystems; reactions are grouped by the subsystem or pathway that their identifiers have in BiGG, VMH, KEGG or MetaCyc, so a group may be only a fragment of its pathway.
Identifiers like azz:DEW08_08080 are KEGG genes, often of other species, which seem to stand in for this genome's matching genes.

reaction | equation | compartment | EC | gene rule | PMID
(E)-4-hydroxy-3-methylbut-2-en-1-yl-diphosphate:oxidized ferredoxin | 2-C-methyl-D-erythritol2-4-cyclodiphosphate + 2 H+ + 2 Reducedferredoxin ⇌ 1-Hydroxy-2-methyl-2-butenyl 4-diphosphate + H2O + 2 Oxidizedferredoxin | cytosol | 1.17.7.1 | azz:DEW08_08080 | -
(E)-4-hydroxy-3-methylbut-2-en-1-yl diphosphate reductase | NADH + H+ + 1-Hydroxy-2-methyl-2-butenyl 4-diphosphate → DMAPP + H2O + NAD | cytosol | 1.17.1.2 | sth:STH1670 | -
(2E,6E)-farnesyl diphosphate synthetase | Isopentenyldiphosphate + DMAPP → PPi + H+ + Geranyldiphosphate | cytosol | 2.5.1.1 | cbs:COXBURSA331_A1400 | -
(2E,6E)-farnesyl diphosphate synthase | Geranyldiphosphate + Isopentenyldiphosphate → PPi + H+ + Farnesyldiphosphate | cytosol | 2.5.1.10 | cbs:COXBURSA331_A1400 | -
(2E,6E)-Farnesyl-Diphosphate:Isopentenyl-Diphosphate Farnesyltranstransferase (Adding 5 Isopentenyl Units) | 5 Isopentenyldiphosphate + Farnesyldiphosphate → 5 PPi + 5 H+ + Farnesylfarnesylgeraniol | cytosol | 2.5.1.90 | cbu:CBU_0382 | -
(E)-4-hydroxy-3-methylbut-2-en-1-yl diphosphate reductase | NADPH + H+ + 1-Hydroxy-2-methyl-2-butenyl 4-diphosphate → H2O + NADP + Isopentenyldiphosphate | cytosol | 1.17.1.2 | sth:STH1670 | -
Di-Trans,Poly-Cis-Decaprenyl-Diphosphate:Isopentenyl-Diphosphate | trans,trans,cis-Geranylgeranyl diphosphate + 7 Isopentenyldiphosphate → 7 PPi + 7 H+ + Bactoprenyl diphosphate | cytosol | 2.5.1.31 | cbu:CBU_1382 | -
(R)-Mevalonate:NADP+ oxidoreductase (CoA acylating) | Mevalonic acid + 2 NADP + CoA ⇌ HMG-CoA + 2 NADPH + 2 H+ | cytosol | 1.1.1.34 | cbu:CBU_0030 or cbs:COXBURSA331_A0723 | -
Atp:(R)-5-Diphosphomevalonate Carboxy-Lyase (Adding Atp; Isopentenyl-Diphosphate-Forming) | 5-diphosphomevalonate + ATP → Isopentenyldiphosphate + ADP + Phosphate + CO2 | cytosol | 4.1.1.33 | cbs:COXBURSA331_A0720 | -